2702.461 (emmamglass/bacterialvaginosis_interactions): Alanine, aspartate and glutamate metabolism
Organism: Gardnerella vaginalis
11 reactions and 16 genes.
The model file names no subsystems; reactions are grouped by the subsystem or pathway that their identifiers have in BiGG, VMH, KEGG or MetaCyc, so a group may be only a fragment of its pathway.
Identifiers like gva:HMPREF0424_0674 are KEGG genes, often of other species, which seem to stand in for this genome's matching genes.

1. ARGSS, EC 6.3.4.5
   Citrulline + ATP + L-Aspartate → L-Argininosuccinate + PPi + AMP + 2 H+  (cytosol)
   Genes: gva:HMPREF0424_0674

2. 2-(Nomega-L-arginino)succinate arginine-lyase (fumarate-forming), EC 4.3.2.1
   L-Argininosuccinate ⇌ L-Arginine + Fumarate  (cytosol)
   Genes: cbol:CGC65_22565 or gva:HMPREF0424_0675

3. Aspartate Racemase, EC 5.1.1.13
   L-Aspartate ⇌ D-Aspartate  (cytosol)
   Genes: gva:HMPREF0424_0465

4. GOGAT, EC 1.4.1.13
   NADP + 2 L-Glutamate ⇌ L-Glutamine + NADPH + 2-Oxoglutarate + H+  (cytosol)
   Genes: mcg:GL4_3123 or dms:E8L03_11935

5. Glutamate Dehydrogenase 2, EC 1.4.1.3, 1.4.1.4
   H2O + NADP + L-Glutamate ⇌ NADPH + NH3 + 2-Oxoglutarate + H+  (cytosol)
   Genes: mcg:GL4_3123 or dms:E8L03_11935

6. ALT, EC 2.6.1.2
   2-Oxoglutarate + L-Alanine ⇌ Pyruvate + L-Glutamate  (cytosol)
   Genes: gva:HMPREF0424_0819 or gva:HMPREF0424_1311

7. Glutamate-Ammonia Ligase, EC 6.3.1.2
   ATP + NH3 + L-Glutamate → ADP + Phosphate + L-Glutamine + H+  (cytosol)
   Genes: gva:HMPREF0424_1112 or gva:HMPREF0424_1140

8. GLUN, EC 3.5.1.2, 3.5.1.38, 6.3.5.4
   H2O + L-Glutamine → NH3 + L-Glutamate  (cytosol)
   Genes: gva:HMPREF0424_0918 or haxi:HAALTHF_04080n or gva:HMPREF0424_0917

9. Glucosamine--Fructose-6-Phosphate Aminotransferase (Isomerizing), EC 2.6.1.16
   L-Glutamine + D-fructose-6-phosphate ⇌ L-Glutamate + D-Glucosamine phosphate  (cytosol)
   Genes: gva:HMPREF0424_1065

10. 2-oxoglutarate-glutamate aminotransferase, EC 2.6.1.1
   2-Oxoglutarate + L-Aspartate ⇌ L-Glutamate + Oxaloacetate  (cytosol)
   Genes: gva:HMPREF0424_1220

11. AS, EC 6.3.5.4
   H2O + ATP + L-Aspartate + L-Glutamine → L-Asparagine + PPi + AMP + L-Glutamate + 2 H+  (cytosol)
   Genes: gva:HMPREF0424_0474